One subsystem of AGORA2 Escherichia coli ATCC 8739, a genome-scale metabolic model of Escherichia coli ATCC 8739, version 2.01: 1166 reactions (part 3 of 6).

reaction | equation | compartment | EC | gene rule | PMID
cerivastatin-M23 diffusion extracellular to periplasm | cerivastatin-M23 [extracellular space] <=> cerivastatin-M23 [periplasm] | several | - | - | -
cytosine diffusion extracellular to periplasm | cytosine [extracellular space] <=> cytosine [periplasm] | several | - | - | -
cytosine transport in via proton symport, periplasmatic | cytosine [periplasm] + H+ [periplasm] => cytosine [cytosol] + H+ [cytosol] | several | - | - | -
crotonobetaine diffusion extracellular to periplasm | crotonobetaine [extracellular space] <=> crotonobetaine [periplasm] | several | - | - | -
Crotonobetaine transport, periplasmatic | crotonobetaine [cytosol] => crotonobetaine [periplasm] | several | - | - | -
Cu2+ diffusion extracellular to periplasm | Cu2+ [extracellular space] <=> Cu2+ [periplasm] | several | - | - | -
Copper transport via ABC system, periplasmatic | ATP [cytosol] + Cu2+ [periplasm] + H2O [cytosol] => ADP [cytosol] + Cu2+ [cytosol] + H+ [cytosol] + phosphate [cytosol] | several | - | - | -
Copper export via ATPase, periplasmatic | ATP [cytosol] + Cu2+ [cytosol] + H2O [cytosol] => ADP [cytosol] + Cu2+ [periplasm] + H+ [cytosol] + phosphate [cytosol] | several | - | - | -
cerivastatin-M1-glucuronide diffusion extracellular to periplasm | cerivastatin-M1-glucuronide [extracellular space] <=> cerivastatin-M1-glucuronide [periplasm] | several | - | - | -
Glucuronate transport in via proton symport cerivastatin-M1-glucuronide, periplasmatic | cerivastatin-M1-glucuronide [periplasm] + H+ [periplasm] => cerivastatin-M1-glucuronide [cytosol] + H+ [cytosol] | several | - | - | -
cerivastatin-M23-glucuronide diffusion extracellular to periplasm | cerivastatin-M23-glucuronide [extracellular space] <=> cerivastatin-M23-glucuronide [periplasm] | several | - | - | -
Glucuronate transport in via proton symport cerivastatin-M23-glucuronide, periplasmatic | cerivastatin-M23-glucuronide [periplasm] + H+ [periplasm] => cerivastatin-M23-glucuronide [cytosol] + H+ [cytosol] | several | - | - | -
Cyanate diffusion extracellular to periplasm | Cyanate [extracellular space] <=> Cyanate [periplasm] | several | - | - | -
Cyanate transport via proton symport, periplasmatic | Cyanate [periplasm] + H+ [periplasm] => Cyanate [cytosol] + H+ [cytosol] | several | - | - | -
Cytidine diffusion extracellular to periplasm | Cytidine [extracellular space] <=> Cytidine [periplasm] | several | - | - | -
Cytidine Transport in via Proton Symport, Reversible, periplasmatic | Cytidine [periplasm] + H+ [periplasm] <=> Cytidine [cytosol] + H+ [cytosol] | several | - | - | -
Clonazepam diffusion extracellular to periplasm | Clonazepam [extracellular space] <=> Clonazepam [periplasm] | several | - | - | -
Deaminated Amiodarone Glucuronide (M14) diffusion extracellular to periplasm | Deaminated Amiodarone Glucuronide (M14) [extracellular space] <=> Deaminated Amiodarone Glucuronide (M14) [periplasm] | several | - | - | -
Glucuronate transport in via proton symport Deaminated Amiodarone Glucuronide (M14), periplasmatic | Deaminated Amiodarone Glucuronide (M14) [periplasm] + H+ [periplasm] => Deaminated Amiodarone Glucuronide (M14) [cytosol] + H+ [cytosol] | several | - | - | -
beta-glucuronidase reaction product export Deaminated Amiodarone (M5), periplasmatic | Deaminated Amiodarone (M5) [cytosol] => Deaminated Amiodarone (M5) [periplasm] | several | - | - | -
Deaminated Amiodarone (M5) diffusion extracellular to periplasm | Deaminated Amiodarone (M5) [extracellular space] <=> Deaminated Amiodarone (M5) [periplasm] | several | - | - | -
2-deoxyadenosine diffusion extracellular to periplasm | 2-deoxyadenosine [extracellular space] <=> 2-deoxyadenosine [periplasm] | several | - | - | -
deoxyadenosine transport in via proton symport reversible, periplasmatic | 2-deoxyadenosine [periplasm] + H+ [periplasm] <=> 2-deoxyadenosine [cytosol] + H+ [cytosol] | several | - | - | -
Diclofenac Acyl Glucuronide diffusion extracellular to periplasm | Diclofenac Acyl Glucuronide [extracellular space] <=> Diclofenac Acyl Glucuronide [periplasm] | several | - | - | -
Glucuronate transport in via proton symport Diclofenac Acyl Glucuronide, periplasmatic | Diclofenac Acyl Glucuronide [periplasm] + H+ [periplasm] => Diclofenac Acyl Glucuronide [cytosol] + H+ [cytosol] | several | - | - | -
beta-glucuronidase reaction product export Diclofenac, periplasmatic | Diclofenac [cytosol] => Diclofenac [periplasm] | several | - | - | -
Diclofenac diffusion extracellular to periplasm | Diclofenac [extracellular space] <=> Diclofenac [periplasm] | several | - | - | -
deoxycholic acid diffusion extracellular to periplasm | deoxycholic acid [extracellular space] <=> deoxycholic acid [periplasm] | several | - | - | -
Deoxycytidine diffusion extracellular to periplasm | Deoxycytidine [extracellular space] <=> Deoxycytidine [periplasm] | several | - | - | -
deoxycytidine transport in via proton symport reversible, periplasmatic | Deoxycytidine [periplasm] + H+ [periplasm] <=> Deoxycytidine [cytosol] + H+ [cytosol] | several | - | - | -
Di-N-Desethylamiodarone Glucuronide Conjugate (DDEA_Glc)  diffusion extracellular to periplasm | Di-N-Desethylamiodarone Glucuronide Conjugate (DDEA_Glc) [extracellular space] <=> Di-N-Desethylamiodarone Glucuronide Conjugate (DDEA_Glc) [periplasm] | several | - | - | -
Glucuronate transport in via proton symport Di-N-Desethylamiodarone Glucuronide Conjugate (DDEA_Glc), periplasmatic | Di-N-Desethylamiodarone Glucuronide Conjugate (DDEA_Glc) [periplasm] + H+ [periplasm] => Di-N-Desethylamiodarone Glucuronide Conjugate (DDEA_Glc) [cytosol] + H+ [cytosol] | several | - | - | -
beta-glucuronidase reaction product export Di-N-Desethylamiodarone (DDEA), periplasmatic | Di-N-Desethylamiodarone (DDEA) [cytosol] => Di-N-Desethylamiodarone (DDEA) [periplasm] | several | - | - | -
Di-N-Desethylamiodarone (DDEA)  diffusion extracellular to periplasm | Di-N-Desethylamiodarone (DDEA) [extracellular space] <=> Di-N-Desethylamiodarone (DDEA) [periplasm] | several | - | - | -
Desmethylastemozole Glucuronide diffusion extracellular to periplasm | Desmethylastemozole Glucuronide [extracellular space] <=> Desmethylastemozole Glucuronide [periplasm] | several | - | - | -
Glucuronate transport in via proton symport Desmethylastemozole Glucuronide, periplasmatic | Desmethylastemozole Glucuronide [periplasm] + H+ [periplasm] => Desmethylastemozole Glucuronide [cytosol] + H+ [cytosol] | several | - | - | -
beta-glucuronidase reaction product export Desmethylastemizole, periplasmatic | Desmethylastemizole [cytosol] => Desmethylastemizole [periplasm] | several | - | - | -
Desmethylastemizole diffusion extracellular to periplasm | Desmethylastemizole [extracellular space] <=> Desmethylastemizole [periplasm] | several | - | - | -
Gemcitabine diffusion extracellular to periplasm | Gemcitabine [extracellular space] <=> Gemcitabine [periplasm] | several | - | - | -
Cytidine Deaminase (Gemcitabine), periplasmatic | Gemcitabine + H2O + H+ => 2,2-Difluorodeoxyuridine + Ammonium | periplasm | - | - | -
2,2-Difluorodeoxyuridine diffusion extracellular to periplasm | 2,2-Difluorodeoxyuridine [extracellular space] <=> 2,2-Difluorodeoxyuridine [periplasm] | several | - | - | -
glycochenodeoxycholate diffusion extracellular to periplasm | glycochenodeoxycholate [extracellular space] <=> glycochenodeoxycholate [periplasm] | several | - | - | -
Deoxyguanosine diffusion extracellular to periplasm | Deoxyguanosine [extracellular space] <=> Deoxyguanosine [periplasm] | several | - | - | -
deoxyguanosine transport in via proton symport, periplasmatic | Deoxyguanosine [periplasm] + H+ [periplasm] => Deoxyguanosine [cytosol] + H+ [cytosol] | several | - | - | -
5,6-Dihydro-5-fluorouracil diffusion extracellular to periplasm | 5,6-Dihydro-5-fluorouracil [extracellular space] <=> 5,6-Dihydro-5-fluorouracil [periplasm] | several | - | - | -
5,6-Dihydro 5-Fluoro Uracil Transport via Faciliated Diffusion, periplasmatic | 5,6-Dihydro-5-fluorouracil [periplasm] <=> 5,6-Dihydro-5-fluorouracil [cytosol] | several | - | - | -
2,3-dihydroxicinnamic acid diffusion extracellular to periplasm | 2,3-dihydroxicinnamic acid [extracellular space] <=> 2,3-dihydroxicinnamic acid [periplasm] | several | - | - | -
2,3-dihydroxicinnamic acid transport in via proton symport reversible, periplasmatic | 2,3-dihydroxicinnamic acid [periplasm] + H+ [periplasm] <=> 2,3-dihydroxicinnamic acid [cytosol] + H+ [cytosol] | several | - | - | -
3-(2,3-Dihydroxyphenyl)propanoate diffusion extracellular to periplasm | 3-(2,3-Dihydroxyphenyl)propanoate [extracellular space] <=> 3-(2,3-Dihydroxyphenyl)propanoate [periplasm] | several | - | - | -
3-(2,3-Dihydroxyphenyl)propanoate transport in via proton symport reversible, periplasmatic | 3-(2,3-Dihydroxyphenyl)propanoate [periplasm] + H+ [periplasm] <=> 3-(2,3-Dihydroxyphenyl)propanoate [cytosol] + H+ [cytosol] | several | - | - | -
Digoxin 16-Glucuronide diffusion extracellular to periplasm | Digoxin 16-Glucuronide [extracellular space] <=> Digoxin 16-Glucuronide [periplasm] | several | - | - | -
Glucuronate transport in via proton symport Digoxin 16-Glucuronide, periplasmatic | Digoxin 16-Glucuronide [periplasm] + H+ [periplasm] => Digoxin 16-Glucuronide [cytosol] + H+ [cytosol] | several | - | - | -
beta-glucuronidase reaction product export Digoxin, periplasmatic | Digoxin [cytosol] => Digoxin [periplasm] | several | - | - | -
Digoxin diffusion extracellular to periplasm | Digoxin [extracellular space] <=> Digoxin [periplasm] | several | - | - | -
Deoxyinosine diffusion extracellular to periplasm | Deoxyinosine [extracellular space] <=> Deoxyinosine [periplasm] | several | - | - | -
deoxyinosine transport in via proton symport, periplasmatic | Deoxyinosine [periplasm] + H+ [periplasm] => Deoxyinosine [cytosol] + H+ [cytosol] | several | - | - | -
Deleobuvir Glucuronide diffusion extracellular to periplasm | Deleobuvir Glucuronide [extracellular space] <=> Deleobuvir Glucuronide [periplasm] | several | - | - | -
Glucuronate transport in via proton symport Deleobuvir Glucuronide, periplasmatic | Deleobuvir Glucuronide [periplasm] + H+ [periplasm] => Deleobuvir Glucuronide [cytosol] + H+ [cytosol] | several | - | - | -
beta-glucuronidase reaction product export Deleobuvir, periplasmatic | Deleobuvir [cytosol] => Deleobuvir [periplasm] | several | - | - | -
Deleobuvir diffusion extracellular to periplasm | Deleobuvir [extracellular space] <=> Deleobuvir [periplasm] | several | - | - | -
Dimethylamine diffusion extracellular to periplasm | Dimethylamine [extracellular space] <=> Dimethylamine [periplasm] | several | - | - | -
Dimethylamine transport via proton symport, reversible, periplasmatic | Dimethylamine [periplasm] + H+ [periplasm] <=> Dimethylamine [cytosol] + H+ [cytosol] | several | - | - | -
Dimethyl sulfoxide diffusion extracellular to periplasm | Dimethyl sulfoxide [extracellular space] <=> Dimethyl sulfoxide [periplasm] | several | - | - | -
Dimethyl sulfide diffusion extracellular to periplasm | Dimethyl sulfide [extracellular space] <=> Dimethyl sulfide [periplasm] | several | - | - | -
beta-glucuronidase reaction product export 5-O-Desmethyl Donepezil, periplasmatic | 5-O-Desmethyl Donepezil [cytosol] => 5-O-Desmethyl Donepezil [periplasm] | several | - | - | -
5-O-Desmethyl Donepezil diffusion extracellular to periplasm | 5-O-Desmethyl Donepezil [extracellular space] <=> 5-O-Desmethyl Donepezil [periplasm] | several | - | - | -
beta-glucuronidase reaction product export 6-O-Desmethyldonepezil, periplasmatic | 6-O-Desmethyldonepezil [cytosol] => 6-O-Desmethyldonepezil [periplasm] | several | - | - | -
6-O-Desmethyldonepezil diffusion extracellular to periplasm | 6-O-Desmethyldonepezil [extracellular space] <=> 6-O-Desmethyldonepezil [periplasm] | several | - | - | -
Donepezil Metabolite M11 diffusion extracellular to periplasm | Donepezil Metabolite M11 [extracellular space] <=> Donepezil Metabolite M11 [periplasm] | several | - | - | -
Glucuronate transport in via proton symport Donepezil Metabolite M11, periplasmatic | Donepezil Metabolite M11 [periplasm] + H+ [periplasm] => Donepezil Metabolite M11 [cytosol] + H+ [cytosol] | several | - | - | -
Donepezil Metabolite M12 diffusion extracellular to periplasm | Donepezil Metabolite M12 [extracellular space] <=> Donepezil Metabolite M12 [periplasm] | several | - | - | -
Glucuronate transport in via proton symport Donepezil Metabolite M12, periplasmatic | Donepezil Metabolite M12 [periplasm] + H+ [periplasm] => Donepezil Metabolite M12 [cytosol] + H+ [cytosol] | several | - | - | -
Donepezil Metabolite M13 diffusion extracellular to periplasm | Donepezil Metabolite M13 [extracellular space] <=> Donepezil Metabolite M13 [periplasm] | several | - | - | -
Glucuronate transport in via proton symport Donepezil Metabolite M13, periplasmatic | Donepezil Metabolite M13 [periplasm] + H+ [periplasm] => Donepezil Metabolite M13 [cytosol] + H+ [cytosol] | several | - | - | -
Donepezil Metabolite M14 diffusion extracellular to periplasm | Donepezil Metabolite M14 [extracellular space] <=> Donepezil Metabolite M14 [periplasm] | several | - | - | -
Glucuronate transport in via proton symport Donepezil Metabolite M14, periplasmatic | Donepezil Metabolite M14 [periplasm] + H+ [periplasm] => Donepezil Metabolite M14 [cytosol] + H+ [cytosol] | several | - | - | -
beta-glucuronidase reaction product export Donepezil Metabolite M9, periplasmatic | Donepezil Metabolite M9 [cytosol] => Donepezil Metabolite M9 [periplasm] | several | - | - | -
Donepezil Metabolite M9 diffusion extracellular to periplasm | Donepezil Metabolite M9 [extracellular space] <=> Donepezil Metabolite M9 [periplasm] | several | - | - | -
Etravarine Dihydroxylated Glucuronide diffusion extracellular to periplasm | Etravarine Dihydroxylated Glucuronide [extracellular space] <=> Etravarine Dihydroxylated Glucuronide [periplasm] | several | - | - | -
Glucuronate transport in via proton symport Etravarine Dihydroxylated Glucuronide, periplasmatic | Etravarine Dihydroxylated Glucuronide [periplasm] + H+ [periplasm] => Etravarine Dihydroxylated Glucuronide [cytosol] + H+ [cytosol] | several | - | - | -
beta-glucuronidase reaction product export Etravarine Dihydroxylated (M4  M5  M6), periplasmatic | Etravarine Dihydroxylated (M4, M5, M6) [cytosol] => Etravarine Dihydroxylated (M4, M5, M6) [periplasm] | several | - | - | -
Etravarine Dihydroxylated (M4, M5, M6) diffusion extracellular to periplasm | Etravarine Dihydroxylated (M4, M5, M6) [extracellular space] <=> Etravarine Dihydroxylated (M4, M5, M6) [periplasm] | several | - | - | -
Dihydroxyvoriconazole Glucuronide diffusion extracellular to periplasm | Dihydroxyvoriconazole Glucuronide [extracellular space] <=> Dihydroxyvoriconazole Glucuronide [periplasm] | several | - | - | -
Glucuronate transport in via proton symport Dihydroxyvoriconazole Glucuronide, periplasmatic | Dihydroxyvoriconazole Glucuronide [periplasm] + H+ [periplasm] => Dihydroxyvoriconazole Glucuronide [cytosol] + H+ [cytosol] | several | - | - | -
beta-glucuronidase reaction product export Dihydroxyvoriconazole, periplasmatic | Dihydroxyvoriconazole [cytosol] => Dihydroxyvoriconazole [periplasm] | several | - | - | -
Dihydroxyvoriconazole diffusion extracellular to periplasm | Dihydroxyvoriconazole [extracellular space] <=> Dihydroxyvoriconazole [periplasm] | several | - | - | -
2-deoxy-D-ribose diffusion extracellular to periplasm | 2-deoxy-D-ribose [extracellular space] <=> 2-deoxy-D-ribose [periplasm] | several | - | - | -
Deoxyribose transport via ABC system, periplasmatic | ATP [cytosol] + 2-deoxy-D-ribose [periplasm] + H2O [cytosol] => ADP [cytosol] + 2-deoxy-D-ribose [cytosol] + H+ [cytosol] + phosphate [cytosol] | several | - | - | -
Deoxyuridine diffusion extracellular to periplasm | Deoxyuridine [extracellular space] <=> Deoxyuridine [periplasm] | several | - | - | -
deoxyuridine transport in via proton symport, periplasmatic | Deoxyuridine [periplasm] + H+ [periplasm] => Deoxyuridine [cytosol] + H+ [cytosol] | several | - | - | -
Dextrorphan O-Glucuronide diffusion extracellular to periplasm | Dextrorphan O-Glucuronide [extracellular space] <=> Dextrorphan O-Glucuronide [periplasm] | several | - | - | -
Glucuronate transport in via proton symport Dextrorphan O-Glucuronide, periplasmatic | Dextrorphan O-Glucuronide [periplasm] + H+ [periplasm] => Dextrorphan O-Glucuronide [cytosol] + H+ [cytosol] | several | - | - | -
beta-glucuronidase reaction product export Dextrorphan, periplasmatic | Dextrorphan [cytosol] => Dextrorphan [periplasm] | several | - | - | -
Dextrorphan diffusion extracellular to periplasm | Dextrorphan [extracellular space] <=> Dextrorphan [periplasm] | several | - | - | -
Efavirenz Glucuronide diffusion extracellular to periplasm | Efavirenz Glucuronide [extracellular space] <=> Efavirenz Glucuronide [periplasm] | several | - | - | -
Glucuronate transport in via proton symport Efavirenz Glucuronide, periplasmatic | Efavirenz Glucuronide [periplasm] + H+ [periplasm] => Efavirenz Glucuronide [cytosol] + H+ [cytosol] | several | - | - | -
beta-glucuronidase reaction product export Efavirenz, periplasmatic | Efavirenz [cytosol] => Efavirenz [periplasm] | several | - | - | -
Efavirenz diffusion extracellular to periplasm | Efavirenz [extracellular space] <=> Efavirenz [periplasm] | several | - | - | -
Eltrombopag Glucuronide (M2) diffusion extracellular to periplasm | Eltrombopag Glucuronide (M2) [extracellular space] <=> Eltrombopag Glucuronide (M2) [periplasm] | several | - | - | -
Glucuronate transport in via proton symport Eltrombopag Glucuronide (M2), periplasmatic | Eltrombopag Glucuronide (M2) [periplasm] + H+ [periplasm] => Eltrombopag Glucuronide (M2) [cytosol] + H+ [cytosol] | several | - | - | -
Eltrombopag M3 (Glucuronide Conjugate) diffusion extracellular to periplasm | Eltrombopag M3 (Glucuronide Conjugate) [extracellular space] <=> Eltrombopag M3 (Glucuronide Conjugate) [periplasm] | several | - | - | -
Glucuronate transport in via proton symport Eltrombopag M3 (Glucuronide Conjugate), periplasmatic | Eltrombopag M3 (Glucuronide Conjugate) [periplasm] + H+ [periplasm] => Eltrombopag M3 (Glucuronide Conjugate) [cytosol] + H+ [cytosol] | several | - | - | -
Eltrombopag M4 (Glucuronide Conjugate) diffusion extracellular to periplasm | Eltrombopag M4 (Glucuronide Conjugate) [extracellular space] <=> Eltrombopag M4 (Glucuronide Conjugate) [periplasm] | several | - | - | -
Glucuronate transport in via proton symport Eltrombopag M4 (Glucuronide Conjugate), periplasmatic | Eltrombopag M4 (Glucuronide Conjugate) [periplasm] + H+ [periplasm] => Eltrombopag M4 (Glucuronide Conjugate) [cytosol] + H+ [cytosol] | several | - | - | -
beta-glucuronidase reaction product export Eltrombopag, periplasmatic | Eltrombopag [cytosol] => Eltrombopag [periplasm] | several | - | - | -
Eltrombopag diffusion extracellular to periplasm | Eltrombopag [extracellular space] <=> Eltrombopag [periplasm] | several | - | - | -
17beta-estradiol 3-glucosiduronic acid diffusion extracellular to periplasm | 17beta-estradiol 3-glucosiduronic acid [extracellular space] <=> 17beta-estradiol 3-glucosiduronic acid [periplasm] | several | - | - | -
Glucuronate transport in via proton symport estradiol-17-glucuronide, periplasmatic | 17beta-estradiol 3-glucosiduronic acid [periplasm] + H+ [periplasm] => 17beta-estradiol 3-glucosiduronic acid [cytosol] + H+ [cytosol] | several | - | - | -
beta-glucuronidase reaction product export estradiol, periplasmatic | Estradiol c [cytosol] => Estradiol c [periplasm] | several | - | - | -
estradiol diffusion extracellular to periplasm | Estradiol c [extracellular space] <=> Estradiol c [periplasm] | several | - | - | -
16-Glucuronide-estriol diffusion extracellular to periplasm | 16-Glucuronide-estriol [extracellular space] <=> 16-Glucuronide-estriol [periplasm] | several | - | - | -
Glucuronate transport in via proton symport estriol-16-glucuronide, periplasmatic | 16-Glucuronide-estriol [periplasm] + H+ [periplasm] => 16-Glucuronide-estriol [cytosol] + H+ [cytosol] | several | - | - | -
beta-glucuronidase reaction product export estriol, periplasmatic | Estriol c [cytosol] => Estriol c [periplasm] | several | - | - | -
estriol diffusion extracellular to periplasm | Estriol c [extracellular space] <=> Estriol c [periplasm] | several | - | - | -
estrone 3-glucosiduronic acid diffusion extracellular to periplasm | estrone 3-glucosiduronic acid [extracellular space] <=> estrone 3-glucosiduronic acid [periplasm] | several | - | - | -
Glucuronate transport in via proton symport Estrone-3-glucuronide, periplasmatic | estrone 3-glucosiduronic acid [periplasm] + H+ [periplasm] => estrone 3-glucosiduronic acid [cytosol] + H+ [cytosol] | several | - | - | -
estrone diffusion extracellular to periplasm | Estrone cytosol [extracellular space] <=> Estrone cytosol [periplasm] | several | - | - | -
beta-glucuronidase reaction product export estrone, periplasmatic | Estrone cytosol [cytosol] => Estrone cytosol [periplasm] | several | - | - | -
etha[c] diffusion extracellular to periplasm | Ethanolamine [extracellular space] <=> Ethanolamine [periplasm] | several | - | - | -
Ethanolamine transport in via proton symport, periplasmatic | Ethanolamine [periplasm] + H+ [periplasm] => Ethanolamine [cytosol] + H+ [cytosol] | several | - | - | -
ethanesulfonate diffusion extracellular to periplasm | ethanesulfonate [extracellular space] <=> ethanesulfonate [periplasm] | several | - | - | -
ethanesulfonate transport via ABC system, periplasmatic | ATP [cytosol] + ethanesulfonate [periplasm] + H2O [cytosol] => ADP [cytosol] + ethanesulfonate [cytosol] + H+ [cytosol] + phosphate [cytosol] | several | - | - | -
ethanol diffusion extracellular to periplasm | Ethanol [extracellular space] <=> Ethanol [periplasm] | several | - | - | -
ethanol reversible transport via proton symport, periplasmatic | Ethanol [periplasm] + H+ [periplasm] <=> Ethanol [cytosol] + H+ [cytosol] | several | - | - | -
Ezetimibe Glucuronide diffusion extracellular to periplasm | Ezetimibe Glucuronide [extracellular space] <=> Ezetimibe Glucuronide [periplasm] | several | - | - | -
Glucuronate transport in via proton symport Ezetimibe Glucuronide, periplasmatic | Ezetimibe Glucuronide [periplasm] + H+ [periplasm] => Ezetimibe Glucuronide [cytosol] + H+ [cytosol] | several | - | - | -
beta-glucuronidase reaction product export Ezetimibe, periplasmatic | Ezetimibe [cytosol] => Ezetimibe [periplasm] | several | - | - | -
Ezetimibe diffusion extracellular to periplasm | Ezetimibe [extracellular space] <=> Ezetimibe [periplasm] | several | - | - | -
formaldehyde diffusion extracellular to periplasm | formaldehyde [extracellular space] <=> formaldehyde [periplasm] | several | - | - | -
Free Diffusion, periplasmatic | formaldehyde [periplasm] <=> formaldehyde [cytosol] | several | - | - | -
5-Fluorocytosine diffusion extracellular to periplasm | 5-Fluorocytosine [extracellular space] <=> 5-Fluorocytosine [periplasm] | several | - | - | -
5-fluorocytosine transport via Faciliated Diffusion, periplasmatic | 5-Fluorocytosine [periplasm] <=> 5-Fluorocytosine [cytosol] | several | - | - | -
Fe2+ diffusion extracellular to periplasm | Fe2+ [extracellular space] <=> Fe2+ [periplasm] | several | - | - | -
iron (II) transport via ABC system, periplasmatic | ATP [cytosol] + Fe2+ [periplasm] + H2O [cytosol] => ADP [cytosol] + Fe2+ [cytosol] + H+ [cytosol] + phosphate [cytosol] | several | - | - | -
Fe3+ diffusion extracellular to periplasm | Fe3+ [extracellular space] <=> Fe3+ [periplasm] | several | - | - | -
iron (III) transport via ABC system, periplasmatic | ATP [cytosol] + Fe3+ [periplasm] + H2O [cytosol] => ADP [cytosol] + Fe3+ [cytosol] + H+ [cytosol] + phosphate [cytosol] | several | 3.6.3.30 | - | -
iron III transport, periplasmatic | Fe3+ [periplasm] => Fe3+ [cytosol] | several | - | - | -
Ferrichrome diffusion extracellular to periplasm | Ferrichrome [extracellular space] <=> Ferrichrome [periplasm] | several | - | - | -
Ferrichrome transport via ABC module, periplasmatic | ATP [cytosol] + Ferrichrome [periplasm] + H2O [cytosol] => ADP [cytosol] + Ferrichrome [cytosol] + H+ [cytosol] + phosphate [cytosol] | several | 3.6.3.34 | - | -
Folate secretion, periplasmatic | Folate [cytosol] => Folate [periplasm] | several | - | - | -
Folate diffusion extracellular to periplasm | Folate [extracellular space] <=> Folate [periplasm] | several | - | - | -
Formate diffusion extracellular to periplasm | Formate [extracellular space] <=> Formate [periplasm] | several | - | - | -
formate transport in via proton symport, periplasmatic | Formate [periplasm] + H+ [periplasm] <=> Formate [cytosol] + H+ [cytosol] | several | - | - | -
D-Fructuronate diffusion extracellular to periplasm | D-Fructuronate [extracellular space] <=> D-Fructuronate [periplasm] | several | - | - | -
D-fructuronate transport via proton symport, reversible, periplasmatic | D-Fructuronate [periplasm] + H+ [periplasm] <=> D-Fructuronate [cytosol] + H+ [cytosol] | several | - | - | -
D-Fructose diffusion extracellular to periplasm | D-Fructose [extracellular space] <=> D-Fructose [periplasm] | several | - | - | -
D-fructose transport via PEP:Pyr PTS, periplasmatic | D-Fructose [periplasm] + Phosphoenolpyruvate [cytosol] => D-Fructose 1-phosphate [cytosol] + Pyruvate [cytosol] | several | - | - | -
L-Fucose 1-phosphate diffusion extracellular to periplasm | L-Fucose 1-phosphate [extracellular space] <=> L-Fucose 1-phosphate [periplasm] | several | - | - | -
Fucose 1-phosphate transport via phosphate antiport, periplasmatic | L-Fucose 1-phosphate [periplasm] + 2 phosphate [cytosol] <=> L-Fucose 1-phosphate [cytosol] + 2 phosphate [periplasm] | several | - | - | -
Fumarate diffusion extracellular to periplasm | Fumarate [extracellular space] <=> Fumarate [periplasm] | several | - | - | -
Fumarate transport via proton symport (2 H), periplasmatic | Fumarate [periplasm] + 2 H+ [periplasm] => Fumarate [cytosol] + 2 H+ [cytosol] | several | - | - | -
Fumarate transport via diffusion, periplasmatic | Fumarate [cytosol] <=> Fumarate [periplasm] | several | - | - | -
fumarate irreversible transport via symport, periplasmatic | Fumarate [periplasm] + H+ [periplasm] => Fumarate [cytosol] + H+ [cytosol] | several | - | - | -
fluvstatin-glucuronide diffusion extracellular to periplasm | fluvstatin-glucuronide [extracellular space] <=> fluvstatin-glucuronide [periplasm] | several | - | - | -
Glucuronate transport in via proton symport fluvstatin-glucuronide, periplasmatic | fluvstatin-glucuronide [periplasm] + H+ [periplasm] => fluvstatin-glucuronide [cytosol] + H+ [cytosol] | several | - | - | -
des-isopropyl-dihydro-fluvastatin-tetranor-glucuronide diffusion extracellular to periplasm | des-isopropyl-dihydro-fluvastatin-tetranor-glucuronide [extracellular space] <=> des-isopropyl-dihydro-fluvastatin-tetranor-glucuronide [periplasm] | several | - | - | -
Glucuronate transport in via proton symport des-isopropyl-dihydro-fluvastatin-tetranor-glucuronide, periplasmatic | des-isopropyl-dihydro-fluvastatin-tetranor-glucuronide [periplasm] + H+ [periplasm] => des-isopropyl-dihydro-fluvastatin-tetranor-glucuronide [cytosol] + H+ [cytosol] | several | - | - | -
beta-glucuronidase reaction product export des-isopropyl-dihydro-fluvastatin-tetranor, periplasmatic | des-isopropyl-dihydro-fluvastatin-tetranor [cytosol] => des-isopropyl-dihydro-fluvastatin-tetranor [periplasm] | several | - | - | -
des-isopropyl-dihydro-fluvastatin-tetranor diffusion extracellular to periplasm | des-isopropyl-dihydro-fluvastatin-tetranor [extracellular space] <=> des-isopropyl-dihydro-fluvastatin-tetranor [periplasm] | several | - | - | -
beta-glucuronidase reaction product export fluvastatin, periplasmatic | fluvastatin [cytosol] => fluvastatin [periplasm] | several | - | - | -
fluvastatin diffusion extracellular to periplasm | fluvastatin [extracellular space] <=> fluvastatin [periplasm] | several | - | - | -
D-Glucose 6-phosphate diffusion extracellular to periplasm | D-Glucose 6-phosphate [extracellular space] <=> D-Glucose 6-phosphate [periplasm] | several | - | - | -
Glucose-6-phosphate transport via phosphate antiport, periplasmatic | D-Glucose 6-phosphate [periplasm] + 2 phosphate [cytosol] => D-Glucose 6-phosphate [cytosol] + 2 phosphate [periplasm] | several | - | - | -
D-Galactonate diffusion extracellular to periplasm | D-Galactonate [extracellular space] <=> D-Galactonate [periplasm] | several | - | - | -
D-galactonate transport via proton symport, reversible, periplasmatic | D-Galactonate [periplasm] + H+ [periplasm] <=> D-Galactonate [cytosol] + H+ [cytosol] | several | - | - | -
D-Galactarate diffusion extracellular to periplasm | D-Galactarate [extracellular space] <=> D-Galactarate [periplasm] | several | - | - | -
galactarate transport in via proton symport, periplasmatic | D-Galactarate [periplasm] + H+ [periplasm] <=> D-Galactarate [cytosol] + H+ [cytosol] | several | - | - | -
galactitol diffusion extracellular to periplasm | galactitol [extracellular space] <=> galactitol [periplasm] | several | - | - | -
Galactitol transport via PEP:Pyr PTS, periplasmatic | galactitol [periplasm] + Phosphoenolpyruvate [cytosol] => Galactitol 1-phosphate [cytosol] + Pyruvate [cytosol] | several | - | - | -
galacturonate transport in via proton symport, periplasmatic | D-Galacturonate [cytosol] + H+ [cytosol] <=> D-Galacturonate [periplasm] + H+ [periplasm] | several | - | - | -
D-Galacturonate diffusion extracellular to periplasm | D-Galacturonate [extracellular space] <=> D-Galacturonate [periplasm] | several | - | - | -
D-Galactose diffusion extracellular to periplasm | D-Galactose [extracellular space] <=> D-Galactose [periplasm] | several | - | - | -
D-galactose transport via ABC system, periplasmatic | ATP [cytosol] + D-Galactose [periplasm] + H2O [cytosol] => ADP [cytosol] + D-Galactose [cytosol] + H+ [cytosol] + phosphate [cytosol] | several | 3.6.3.17 | - | -
Galactose Transport (Uniport), periplasmatic | D-Galactose [periplasm] <=> D-Galactose [cytosol] | several | - | - | -
D-Galactose Transport via Proton Symport, periplasmatic | D-Galactose [periplasm] + 2 H+ [periplasm] => D-Galactose [cytosol] + 2 H+ [cytosol] | several | - | - | -
D-Glucosamine diffusion extracellular to periplasm | D-Glucosamine [extracellular space] <=> D-Glucosamine [periplasm] | several | - | - | -
D-glucosamine transport via PEP:Pyr PTS, periplasmatic | D-Glucosamine [periplasm] + Phosphoenolpyruvate [cytosol] => D-Glucosamine 6-phosphate [cytosol] + Pyruvate [cytosol] | several | - | - | -
gamma-butyrobetaine transport, periplasmatic | gamma-butyrobetaine [cytosol] => gamma-butyrobetaine [periplasm] | several | - | - | -
Glycocholate diffusion extracellular to periplasm | glycocholate [extracellular space] <=> glycocholate [periplasm] | several | - | - | -
glucuronide-conjugate of 3-methoxy-acetaminophen diffusion extracellular to periplasm | glucuronide-conjugate of 3-methoxy-acetaminophen [extracellular space] <=> glucuronide-conjugate of 3-methoxy-acetaminophen [periplasm] | several | - | - | -
Glucuronate transport in via proton symport glucuronide-conjugate of 3-methoxy-acetaminophen, periplasmatic | glucuronide-conjugate of 3-methoxy-acetaminophen [periplasm] + H+ [periplasm] => glucuronide-conjugate of 3-methoxy-acetaminophen [cytosol] + H+ [cytosol] | several | - | - | -
D-gluconate diffusion extracellular to periplasm | D-gluconate [extracellular space] <=> D-gluconate [periplasm] | several | - | - | -
D-gluconate transport via proton symport, reversible, periplasmatic | D-gluconate [periplasm] + H+ [periplasm] <=> D-gluconate [cytosol] + H+ [cytosol] | several | - | - | -
D-glucarate(2-) diffusion extracellular to periplasm | D-glucarate(2-) [extracellular space] <=> D-glucarate(2-) [periplasm] | several | - | - | -
glucarate transport in via proton symport, periplasmatic | D-glucarate(2-) [periplasm] + H+ [periplasm] <=> D-glucarate(2-) [cytosol] + H+ [cytosol] | several | - | - | -
D-glucuronate diffusion extracellular to periplasm | D-glucuronate [extracellular space] <=> D-glucuronate [periplasm] | several | - | - | -
glucuronate transport in via proton symport, periplasmatic | D-glucuronate [periplasm] + H+ [periplasm] <=> D-glucuronate [cytosol] + H+ [cytosol] | several | - | - | -
D-glucose diffusion extracellular to periplasm | D-glucose [extracellular space] <=> D-glucose [periplasm] | several | - | - | -
D-glucose transport via ABC system, periplasmatic | ATP [cytosol] + D-glucose [periplasm] + H2O [cytosol] => ADP [cytosol] + D-glucose [cytosol] + H+ [cytosol] + phosphate [cytosol] | several | 3.6.3.17 | - | -
D-glucose transport via PEP:Pyr PTS, periplasmatic | D-glucose [periplasm] + Phosphoenolpyruvate [cytosol] => D-Glucose 6-phosphate [cytosol] + Pyruvate [cytosol] | several | - | - | -
L-glutamine diffusion extracellular to periplasm | L-glutamine [extracellular space] <=> L-glutamine [periplasm] | several | - | - | -
L-glutamine transport via ABC system, periplasmatic | ATP [cytosol] + L-glutamine [periplasm] + H2O [cytosol] => ADP [cytosol] + L-glutamine [cytosol] + H+ [cytosol] + phosphate [cytosol] | several | 3.6.3.21 | - | -
L-glutamine reversible transport via proton symport, periplasmatic | L-glutamine [periplasm] + H+ [periplasm] <=> L-glutamine [cytosol] + H+ [cytosol] | several | - | - | -
Galantamine Glucuronide diffusion extracellular to periplasm | Galantamine Glucuronide [extracellular space] <=> Galantamine Glucuronide [periplasm] | several | - | - | -
Glucuronate transport in via proton symport Galantamine Glucuronide, periplasmatic | Galantamine Glucuronide [periplasm] + H+ [periplasm] => Galantamine Glucuronide [cytosol] + H+ [cytosol] | several | - | - | -
beta-glucuronidase reaction product export Galantamine, periplasmatic | Galantamine [cytosol] => Galantamine [periplasm] | several | - | - | -
Galantamine diffusion extracellular to periplasm | Galantamine [extracellular space] <=> Galantamine [periplasm] | several | - | - | -
L-glutamate diffusion extracellular to periplasm | L-glutamate [extracellular space] <=> L-glutamate [periplasm] | several | - | - | -
L-glutamate transport via ABC system, periplasmatic | ATP [cytosol] + L-glutamate [periplasm] + H2O [cytosol] => ADP [cytosol] + L-glutamate [cytosol] + H+ [cytosol] + phosphate [cytosol] | several | 3.6.3.21 | - | -
L-glutamate transport in via proton symport, periplasmatic | L-glutamate [periplasm] + H+ [periplasm] => L-glutamate [cytosol] + H+ [cytosol] | several | - | - | -

Subsystem: Transport, periplasmatic